# Cardiolipin Biosynthesis CL(12:0/14:1(9Z)/16:1(11Z)/20:1(13Z)) (PW006663)

Organism: Saccharomyces cerevisiae S288C
Source: YMDB

## Reactions of these enzymes among the pathway's metabolites
1. PA(12:0/14:1(9Z)) + Hydrogen Ion + Cytidine triphosphate => Pyrophosphate + CDP-DG(12:0/14:1(9Z)); enzyme: Phosphatidate cytidylyltransferase (CDS1), Phosphatidate cytidylyltransferase, mitochondrial (TAM41)
2. CDP-DG(12:0/14:1(9Z)) + Glycerol 3-phosphate => PGP(16:0/16:0) + Hydrogen Ion + Cytidine monophosphate; enzyme: CDP-diacylglycerol--glycerol-3-phosphate 3-phosphatidyltransferase (PGS1)
3. PGP(16:0/16:0) + water => phosphate + PG(16:0/16:0); enzyme: Phosphatidylglycerophosphatase GEP4, mitochondrial (GEP4)
4. PG(16:0/16:0) + CDP-DG(16:1(11Z)/20:1(13Z)) => Cytidine monophosphate + Hydrogen Ion + CL(12:0/14:1(9Z)/16:1(11Z)/20:1(13Z)); enzyme: Cardiolipin synthase (CRD1)
5. CL(12:0/14:1(9Z)/16:1(11Z)/20:1(13Z)) => 1-MLCL(0:0/16:0/16:0/16:0); enzyme: Cld1p (N1P9W4)
6. 2-MLCL(16:0/16:0/16:0/0:0) => CL(12:0/14:1(9Z)/16:1(11Z)/20:1(13Z)); enzyme: Taz1p (N1NWI7)

## Proteins
Probable 1-acyl-sn-glycerol-3-phosphate acyltransferase (SLC1, YDL052C, P33333); Glycerol-3-phosphate O-acyltransferase 1 (GPT1, YBL011W, P32784); Glycerol-3-phosphate O-acyltransferase 2 (GPT2, YKR067W, P36148); Lysophospholipid acyltransferase (ALE1, YOR175C, Q08548); CDP-diacylglycerol--glycerol-3-phosphate 3-phosphatidyltransferase (PGS1, YCL004W, P25578); Phosphatidate cytidylyltransferase (CDS1, YBR029C, P38221); Cardiolipin synthase (CRD1, YDL142C, Q07560); Lipase 5 (TGL5, YOR081C, Q12043); Lipase 4 (TGL4, YKR089C, P36165); Phosphatidylglycerophosphatase GEP4, mitochondrial (GEP4, YHR100C, P38812); Taz1p (N1NWI7); Cld1p (N1P9W4); Mitochondrial distribution and morphology protein 35 (MDM35, YKL053C-A, O60200); Mitochondrial distribution and morphology protein 10 (MDM10, YAL010C, P18409); Maintenance of mitochondrial morphology protein 1 (MMM1, YLL006W, P41800); Mitochondrial distribution and morphology protein 34 (MDM34, YGL219C, P53083); Phosphatidate cytidylyltransferase, mitochondrial (TAM41, YGR046W, P53230); Protein UPS1, mitochondrial (UPS1, YLR193C, Q05776); Lysophosphatidic acid:oleoyl-CoA acyltransferase 1 (LOA1, YPR139C, Q06508); Mitochondrial distribution and morphology protein 12 (MDM12, YOL009C, Q92328)

## Metabolites
Coenzyme A; Glycerol 3-phosphate; Pyrophosphate; LPA(16:0/0:0); Cytidine triphosphate; Palmityl-CoA; Dihydroxyacetone phosphate; Cytidine monophosphate; NADPH; NADP; hexadec-2-enoyl-CoA; palmitoyl-CoA; hydron; water; phosphate; PA(16:0/16:1(9Z)); CL(12:0/14:1(9Z)/16:1(11Z)/20:1(13Z)); 1-MLCL(0:0/16:0/16:0/16:0); 2-MLCL(16:0/16:0/16:0/0:0); CDP-DG(12:0/14:1(9Z)); CDP-DG(16:1(11Z)/20:1(13Z)); PA(12:0/14:1(9Z)); PGP(16:0/16:0); PG(16:0/16:0); Glycerone phosphate